Pathway: Bacterial chemotaxis - Arthrobacter sp. ATCC 21022
KEGG pathway arz02030
Organism: Arthrobacter sp. ATCC 21022 (Prokaryotes > Bacteria > Actinomycetota > Paenarthrobacter)
Derived from the reference map by orthology, which does not show that the pathway is active here.
Only part of this genome's gene assignments is listed here.
Class: Cellular Processes > Cell motility

Interactions and regulation (reference wiring, genes placed by orthology)
- Key: -> activation, -| inhibition, => induced expression, =| repressed expression, --- binding, -+- dissociation, ..> indirect effect, -/- lost interaction, ... state change.
- the complex of AUT26_04225 [fliN] + AUT26_04220 [fliM] + AUT26_04155 [fliG] ..> the complex of AUT26_04210 [motA] + AUT26_04215 [motB]
- D-Ribose -> AUT26_08455 [rbsB] group (AUT26_08455 [rbsB], AUT26_09695 [rbsB], AUT26_17155 [rbsB], AUT26_19235 [rbsB], AUT26_19390 [rbsB])

Genes
- AUT26_04155: flagellar motor switch protein FliG [K02410]
- AUT26_04220: hypothetical protein [K02416]
- AUT26_04225: flagellar motor switch protein FliN [K02417]
- AUT26_04210: flagellar motor protein MotA [K02556]
- AUT26_04215: flagellar motor protein MotB [K02557]
- AUT26_08455: hypothetical protein [K10439]
- AUT26_09695: LacI family transcriptional regulator [K10439]
- AUT26_17155: hypothetical protein [K10439]
- AUT26_19235: ABC transporter substrate-binding protein [K10439]
- AUT26_19390: hypothetical protein [K10439]
